A KEGG organism pathway
Organism: Gordonia sp. YC-JH1 (Prokaryotes > Bacteria > Actinomycetota > Gordonia)
Derived from the reference map by orthology, which does not show that the pathway is active here.

[Reactions]
* L-Asparagine => L-Aspartate. L-Asparagine + H2O <=> L-Aspartate + Ammonia (R00485, EC 3.5.1.1). Catalysed by L-asparaginase: CXX93_10935.
* Dhurrin => (S)-4-Hydroxymandelonitrile. Dhurrin + H2O <=> (S)-4-Hydroxymandelonitrile + beta-D-Glucose (R10035, EC 3.2.1.21). Catalysed by beta-glucosidase: CXX93_17330.
* Glycine <=> L-Serine. 5,10-Methylenetetrahydrofolate + Glycine + H2O <=> Tetrahydrofolate + L-Serine (R00945, EC 2.1.2.1). Catalysed by glycine hydroxymethyltransferase: CXX93_15435, CXX93_16625.
* Prunasin => Mandelonitrile. Prunasin + H2O <=> Mandelonitrile + D-Glucose (R02558, EC 3.2.1.21). Catalysed by beta-glucosidase: CXX93_17330.
* Amygdalin => Prunasin. Prunasin + D-Glucose <=> Amygdalin + H2O (R02985, EC 3.2.1.21). Catalysed by beta-glucosidase: CXX93_17330.
* Lotaustralin => (2R)-2-Hydroxy-2-methylbutanenitrile. Lotaustralin + H2O <=> (2R)-2-Hydroxy-2-methylbutanenitrile + beta-D-Glucose (R10039, EC 3.2.1.21). Catalysed by beta-glucosidase: CXX93_17330.
* Linamarin => Acetone cyanohydrin. Linamarin + H2O <=> Acetone cyanohydrin + beta-D-Glucose (R10040, EC 3.2.1.21). Catalysed by beta-glucosidase: CXX93_17330.

This pathway is Cyanoamino acid metabolism - Gordonia sp. YC-JH1.
KEGG pathway goc00460
Class: Metabolism > Metabolism of other amino acids
